Path2Models BMID000000140287: Selenocompound metabolism
Organism: Saccharomonospora viridis (strain ATCC 15386 / DSM 43017 / JCM 3036 / NBRC 12207 / P101)
13 reactions and 19 genes.
The model assigns no subsystems; reactions are grouped by the KEGG pathway of their KEGG reaction, so a group may be only a fragment of its pathway. Arrows are two-way because the pipeline did not curate directions.

reaction | equation | compartment | EC | gene rule | PMID
Hydrogen selenide:NADP+ oxidoreductase | 2 H(+) + 3 H2O + 3 NADP(+) + hydrogen selenide <-> 5 H(+) + selenous acid + 3 NADPH | intracellular | 1.8.1.2, 1.8.1.9 | Svir_31530 or Svir_39670 | -
R09367 | H(+) + selenous acid + 4 glutathione <-> glutathione disulfide(2-) + 3 H2O + selenodiglutathione(2-) | intracellular | - | - | -
ATP:selenide, water phosphotransferase | H2O + ATP + hydrogen selenide <-> H(+) + selenophosphate + AMP + phosphate | intracellular | 2.7.9.3 | Svir_16910 or MetaCyc_GHAV_1685_MONOMER | -
selenophosphate:L-seryl-tRNASec selenium transferase | H(+) + phosphate + L-selenocysteinyl-tRNA(Sec) <-> selenophosphate + L-seryl-tRNA(Sec) | intracellular | 2.9.1.1 | Svir_16930 or MetaCyc_GHAV_1687_MONOMER | -
L-selenocysteine selenide-lyase (L-alanine-forming) | H(+) + L-alanine zwitterion + an oxidized electron acceptor + hydrogen selenide <-> AH2 + L-selenocysteine zwitterion | intracellular | 4.4.1.16 | Svir_16160 or MetaCyc_GHAV_1699_MONOMER or MetaCyc_GHAV_1611_MONOMER | -
O-phosphorylhomoserine:selenocysteine Se-(3-amino-3-carboxypropyl)transferase | H(+) + O-phosphonato-L-homoserine(2-) + L-selenocysteine zwitterion <-> H(+) + L-selenocystathionine + phosphate | intracellular | 2.5.1.-, 2.5.1.48 | Svir_31860 | -
O4-succinyl-L-homoserine:L-selenocysteine Se-(3-amino-3-carboxypropyl)transferase | H(+) + L-selenocystathionine + succinate(2-) <-> L-selenocysteine zwitterion + O-succinyl-L-homoserinate(1-) | intracellular | 2.5.1.48 | Svir_31860 | -
ATP:selenate adenylyltransferase | 2 H(+) + selenic acid + ATP <-> 2 H(+) + diphosphate(3-) + adenosine 5'-phosphoselenate | intracellular | 2.7.7.4 | Svir_12800 or Svir_12810 or MetaCyc_GHAV_1278_MONOMER or MetaCyc_GHAV_1279_MONOMER | -
Selenomethionine:tRNAMet ligase (AMP-forming) | diphosphate(3-) + AMP + Sem-tRNA(Met) <-> L-selenomethionine + ATP + tRNA(Met) | intracellular | 6.1.1.10 | Svir_32490 | -
Selenomethionine methanethiol-lyase (deaminating) | NH4(+) + 2-oxobutanoate + methylselenol <-> L-selenomethionine + H2O | intracellular | 4.4.1.1, 4.4.1.11 | Svir_19090 | -
5-methyltetrahydropteroyltri-L-glutamate:L-selenohomocysteine Se-methyltransferase | 5 H(+) + L-selenomethionine + tetrahydropteroyltri-L-glutamate(4-) <-> 5 H(+) + selenohomocysteine + 5-methyltetrahydropteroyltri-L-glutamate(4-) | intracellular | 2.1.1.13, 2.1.1.14 | Svir_27020 or Svir_36700 or MetaCyc_GHAV_866_MONOMER | -
Se-methyl-L-selenocysteine methaneselenol-lyase (deaminating; pyruvate-forming) | H2O + Se-methyl-L-selenocysteine zwitterion <-> NH4(+) + pyruvate + methylselenol | intracellular | 4.4.1.16 | Svir_16160 | -
methaneselenol:NADP+ oxidoreductase | 2 H2O + 2 NADP(+) + methylselenol <-> 2 H(+) + Methylselenic acid + 2 NADPH | intracellular | 1.8.1.9 | Svir_31530 or Svir_39670 | -

Genes: Svir_31530, Svir_39670, Svir_16910, MetaCyc_GHAV_1685_MONOMER, Svir_19090, Svir_32490, Svir_31860, Svir_16160, MetaCyc_GHAV_1699_MONOMER, MetaCyc_GHAV_1611_MONOMER, Svir_12800, Svir_12810, MetaCyc_GHAV_1278_MONOMER, MetaCyc_GHAV_1279_MONOMER, Svir_16930, MetaCyc_GHAV_1687_MONOMER, Svir_27020, Svir_36700, MetaCyc_GHAV_866_MONOMER